Nicotinate and nicotinamide metabolism in Micrococcus luteus
Subsystem of Micrococcus_SEED_model (itsamit/GCM), a genome-scale metabolic model of Micrococcus luteus. It holds 14 reactions and 16 genes.
The model file names no subsystems; reactions are grouped by the subsystem or pathway that their identifiers have in BiGG, VMH, KEGG or MetaCyc, so a group may be only a fragment of its pathway.

- ATP + NAD <-> NADP + ADP + H+ in the cytosol_0. ATP:NAD+ 2'-phosphotransferase (EC 2.7.1.23), encoded by fig|6666666.1000594.peg.1857.
- L-Aspartate + NAD -> 2 H+ + NADH + Iminoaspartate in the cytosol_0. L-aspartate:NAD+ oxidoreductase (deaminating) (EC 1.4.1.21), encoded by unknown gene.
- Glycerone-phosphate + Iminoaspartate -> 2 H2O + Phosphate + Quinolinate in the cytosol_0. glycerone phosphate iminosuccinate alkyltransferase cyclizing (EC 2.5.1.72), encoded by fig|6666666.1000594.peg.1714.
- H+ + PRPP + Quinolinate -> CO2 + PPi + Nicotinate in the cytosol_0. Nicotinate nucleotide pyrophosphate phosphoribosyltransferase carboxylating (EC 2.4.2.19), encoded by fig|6666666.1000594.peg.1713.
- H2O + Nicotinate -> Phosphate + Nicotinate D-ribonucleoside in the cytosol_0. Nicotinate D-ribonucleotide phosphohydrolase (EC 3.1.3.5), encoded by fig|6666666.1000594.peg.511 or fig|6666666.1000594.peg.510.
- Phosphate + Nicotinate D-ribonucleoside <-> H+ + Niacin + Ribose in the cytosol_0. Nicotinate D-ribonucleoside:orthophosphate ribosyltransferase (EC 2.4.2.1), encoded by fig|6666666.1000594.peg.315.
- PPi + Nicotinate <-> PRPP + Niacin in the cytosol_0. Nicotinate D ribonucleotide diphosphate phosphoribosyltransferase (EC 2.4.2.11), encoded by fig|6666666.1000594.peg.2457 or fig|6666666.1000594.peg.2458 or fig|6666666.1000594.peg.38.
- Phosphate + N-Ribosylnicotinamide <-> H+ + Nicotinamide + Ribose in the cytosol_0. N-Ribosylnicotinamide:orthophosphate ribosyltransferase (EC 2.4.2.1), encoded by fig|6666666.1000594.peg.315.
- H2O + Nicotinamide -> NH3 + Niacin in the cytosol_0. Nicotinamide amidohydrolase (EC 3.5.1.19, 3.5.1.4), encoded by fig|6666666.1000594.peg.2459 or fig|6666666.1000594.peg.2460 or fig|6666666.1000594.peg.39.
- ATP + Nicotinate <-> PPi + Deamido-NAD in the cytosol_0. ATP:nicotinamide-nucleotide adenylyltransferase (EC 2.7.7.1, 2.7.7.18), encoded by fig|6666666.1000594.peg.2281 or fig|6666666.1000594.peg.389 or fig|6666666.1000594.peg.2281.
- ATP + NH3 + Deamido-NAD -> NAD + PPi + AMP + 2 H+ in the cytosol_0. deamido NAD plus ammonia ligase AMP forming (EC 6.3.1.5, 6.3.5.1), encoded by fig|6666666.1000594.peg.675.
- H2O + Nicotinamide -> Phosphate + N-Ribosylnicotinamide in the cytosol_0. Nicotinamide ribonucleotide phosphohydrolase (EC 3.1.3.5), encoded by fig|6666666.1000594.peg.511 or fig|6666666.1000594.peg.510.
- ATP + N-Ribosylnicotinamide <-> ADP + H+ + Nicotinamide in the cytosol_0. ATP:N-ribosylnicotinamide 5'-phosphotransferase (EC 2.7.1.22), encoded by fig|6666666.1000594.peg.165.
- ATP + Nicotinamide <-> NAD + PPi in the cytosol_0. ATP:nicotinamide-nucleotide adenylyltransferase (EC 2.7.7.1, 2.7.7.18), encoded by fig|6666666.1000594.peg.389 or fig|6666666.1000594.peg.2281.

Genes: fig|6666666.1000594.peg.1714, fig|6666666.1000594.peg.511, fig|6666666.1000594.peg.510, fig|6666666.1000594.peg.1713, fig|6666666.1000594.peg.2459, fig|6666666.1000594.peg.2460, fig|6666666.1000594.peg.39, fig|6666666.1000594.peg.2281, fig|6666666.1000594.peg.389, fig|6666666.1000594.peg.315, fig|6666666.1000594.peg.2457, fig|6666666.1000594.peg.2458, fig|6666666.1000594.peg.38, fig|6666666.1000594.peg.165, fig|6666666.1000594.peg.1857, fig|6666666.1000594.peg.675